Anaplerotic Reactions in Escherichia coli str. K-12 substr. MG1655
Subsystem of m9-EX_glc__D_e10.0-deletion_crpContext_Model (extrevaro/e-merlin), a genome-scale metabolic model of Escherichia coli str. K-12 substr. MG1655. It holds 5 reactions and 7 genes.
The model file names no subsystems; reactions are grouped by the subsystem or pathway that their identifiers have in BiGG, VMH, KEGG or MetaCyc, so a group may be only a fragment of its pathway.

reaction | equation | compartment | EC | gene rule | PMID
ICL: Isocitrate lyase | Isocitrate → Glyoxylate + Succinate | cytosol | 4.1.3.1 | aceA | -
MALS: Malate synthase | Acetyl-CoA + Glyoxylate + H2O → CoA + H+ + L-Malate | cytosol | 2.3.3.9 | glcB or aceB | -
PPA: Inorganic diphosphatase | H2O + Diphosphate → H+ + 2 Phosphate | cytosol | 3.6.1.1 | ppx or umpG or ppa | -
PPA2: Inorganic triphosphatase | H2O + Inorganic triphosphate → H+ + Phosphate + Diphosphate | cytosol | 3.6.1.25 | ppx or umpG | -
PPC: Phosphoenolpyruvate carboxylase | CO2 + H2O + Phosphoenolpyruvate → H+ + Oxaloacetate + Phosphate | cytosol | 4.1.1.31 | ppc | -

Genes: aceA, glcB, aceB, ppx, umpG, ppa, ppc